Path2Models BMID000000141710: genome-scale metabolic model of Burkholderia phymatum (strain DSM 17167 / STM815)
Generated automatically from KEGG and MetaCyc with the SuBliMinaL Toolbox for the Path2Models project (PMID 24180668). The file also holds 2375 placeholder transport steps without genes, one for each metabolite, which are not listed.

The model has 2531 reactions, 4687 metabolites and 2867 genes. Metabolites by compartment: intracellular 2327, extracellular 2327, biomass 33.
The model assigns no subsystems; reactions are grouped by the KEGG pathway of their KEGG reaction, so a group may be only a fragment of its pathway. Arrows are two-way because the pipeline did not curate directions.

Subsystems (reactions, genes):
- Reactions with no subsystem: 967, 1010
- Purine metabolism: 103, 159
- Arginine and proline metabolism: 67, 176
- Pyrimidine metabolism: 61, 90
- Porphyrin and chlorophyll metabolism: 55, 82
- Pyruvate metabolism: 49, 158
- Glycine, serine and threonine metabolism: 49, 120
- Glyoxylate and dicarboxylate metabolism: 45, 163
- Fatty acid biosynthesis: 45, 36
- Methane metabolism: 44, 161
- Glycolysis / Gluconeogenesis: 41, 134
- Amino sugar and nucleotide sugar metabolism: 38, 65
- Cysteine and methionine metabolism: 38, 65
- Pentose phosphate pathway: 37, 79
- Benzoate degradation: 37, 159
- Carbon fixation pathways in prokaryotes: 35, 150
- Fatty acid degradation: 33, 124
- Alanine, aspartate and glutamate metabolism: 33, 84
- Phenylalanine metabolism: 33, 132
- Phenylalanine, tyrosine and tryptophan biosynthesis: 32, 61
- Propanoate metabolism: 31, 94
- Butanoate metabolism: 31, 113
- Starch and sucrose metabolism: 30, 53
- Aminobenzoate degradation: 30, 56
- Tyrosine metabolism: 30, 70
- Valine, leucine and isoleucine degradation: 29, 74
- Folate biosynthesis: 28, 32
- Glycerophospholipid metabolism: 27, 53
- Citrate cycle (TCA cycle): 26, 74
- Aminoacyl-tRNA biosynthesis: 26, 58
- Nicotinate and nicotinamide metabolism: 26, 44
- Fatty acid elongation: 25, 43
- One carbon pool by folate: 25, 41
- Fructose and mannose metabolism: 24, 43
- Ubiquinone and other terpenoid-quinone biosynthesis: 24, 29
- Pantothenate and CoA biosynthesis: 24, 67
- Valine, leucine and isoleucine biosynthesis: 24, 49
- Vitamin B6 metabolism: 24, 22
- Carbon fixation in photosynthetic organisms: 23, 54
- Tryptophan metabolism: 23, 75
- Nitrogen metabolism: 23, 83
- Histidine metabolism: 20, 52
- Glutathione metabolism: 18, 49
- Terpenoid backbone biosynthesis: 18, 30
- Lysine biosynthesis: 18, 42
- Chlorocyclohexane and chlorobenzene degradation: 18, 27
- Lipopolysaccharide biosynthesis: 18, 26
- Biotin metabolism: 18, 30
- Galactose metabolism: 17, 26
- Inositol phosphate metabolism: 16, 24
- Ascorbate and aldarate metabolism: 16, 37
- beta-Alanine metabolism: 16, 37
- Sulfur metabolism: 15, 34
- Xylene degradation: 15, 56
- Riboflavin metabolism: 15, 28
- Pentose and glucuronate interconversions: 14, 40
- Peptidoglycan biosynthesis: 14, 23
- Toluene degradation: 14, 35
- Cyanoamino acid metabolism: 13, 24
- Fluorobenzoate degradation: 13, 10
- Lysine degradation: 12, 55
- Glycerolipid metabolism: 12, 32
- Chloroalkane and chloroalkene degradation: 12, 36
- Biosynthesis of unsaturated fatty acids: 11, 33
- Thiamine metabolism: 11, 13
- Styrene degradation: 10, 27
- Dioxin degradation: 10, 62
- Phosphonate and phosphinate metabolism: 10, 19
- Selenocompound metabolism: 10, 24
- Naphthalene degradation: 10, 5
- Streptomycin biosynthesis: 9, 21
- alpha-Linolenic acid metabolism: 9, 28
- Taurine and hypotaurine metabolism: 8, 32
- C5-Branched dibasic acid metabolism: 8, 20
- Polycyclic aromatic hydrocarbon degradation: 8, 14
- Furfural degradation: 8, 9
- D-Glutamine and D-glutamate metabolism: 7, 27
- Atrazine degradation: 6, 12
- Sesquiterpenoid and triterpenoid biosynthesis: 6, 6
- Steroid degradation: 6, 3
- Synthesis and degradation of ketone bodies: 5, 20
- Geraniol degradation: 5, 12
- Tropane, piperidine and pyridine alkaloid biosynthesis: 5, 10
- Caprolactam degradation: 5, 16
- Isoquinoline alkaloid biosynthesis: 4, 8
- Polyketide sugar unit biosynthesis: 4, 14
- Arachidonic acid metabolism: 4, 10
- Nitrotoluene degradation: 4, 8
- Lipoic acid metabolism: 4, 3
- Limonene and pinene degradation: 4, 12
- Carotenoid biosynthesis: 4, 6
- Phenylpropanoid biosynthesis: 4, 3
- Glucosinolate biosynthesis: 3, 4
- Penicillin and cephalosporin biosynthesis: 3, 6
- Betalain biosynthesis: 3, 2
- Butirosin and neomycin biosynthesis: 3, 12
- Sphingolipid metabolism: 3, 3
- Steroid biosynthesis: 3, 4
- Retinol metabolism: 3, 7
- Novobiocin biosynthesis: 2, 8
- Bisphenol degradation: 2, 1
- D-Alanine metabolism: 2, 14
- Ethylbenzene degradation: 2, 7
- Ether lipid metabolism: 2, 6
- Benzoxazinoid biosynthesis: 1, 3
- Biosynthesis of vancomycin group antibiotics: 1, 5
- Tetracycline biosynthesis: 1, 4
- Aflatoxin biosynthesis: 1, 4
- Biosynthesis of type II polyketide products: 1, 8
- Zeatin biosynthesis: 1, 1
- N-Glycan biosynthesis: 1, 1
- Biosynthesis of ansamycins: 1, 3
- Linoleic acid metabolism: 1, 5
- Drug metabolism - other enzymes: 1, 1
- Insect hormone biosynthesis: 1, 0

Biomass reaction BIOMASS_REACTION: glycine + L-tyrosine zwitterion + L-aspartate(1-) + L-lysinium(1+) + L-threonine zwitterion + L-isoleucine zwitterion + L-leucine zwitterion + L-valine zwitterion + L-argininium(1+) + L-asparagine zwitterion + glutamate(1-) + L-glutamine zwitterion + L-proline + L-histidine zwitterion + L-alanine zwitterion + L-serine + L-cysteine zwitterion + L-methionine zwitterion + L-phenylalanine + L-tryptophan zwitterion + AMP + GMP(3-) + CMP + UMP(2-) + dAMP + dGMP(2-) + dCMP(2-) + dTMP + glycogen + ATP => ADP + phosphate + biomass